Transport across OM in Pseudomonas aeruginosa PAO1 (part 1 of 7)
Subsystem of genome-scale metabolic model for Pseudomonas aeruginosa PAO1 (medeirosfilho1/Integration-paeruginosa), a genome-scale metabolic model of Pseudomonas aeruginosa PAO1. It holds 442 reactions and 32 genes.

1. Iron (III) dicitrate import via diffusion (external space to periplasm, irreversible)
   2 Citrate [extracellular] + fe3 [extracellular] => 2 Citrate [periplasm] + fe3 [periplasm]
   Genes: (PA3268) or (fecA)
   Note: PROTEIN_ASSOCIATION: PA3268 or FecA
PROTEIN_CLASS: 1.B.14.1.14
SOURCE: iMO1056|Opt208964
DGR: -6.82
DGR_ERROR: 0.72
KEGG: null
METACYC: null
BIGG: FEDCabc
IMO1056: FEDCabc
KEGG_PATHWAY: null
METACYC_PATHWAY: null
MODELSEED_PATHWAY: null
REFERENCES: null

2. Citrate transport via diffusion (extracellular to periplasm, reversible)
   Citrate [extracellular] <=> Citrate [periplasm]
   Genes: oprF
   Note: PROTEIN_ASSOCIATION: OprF
PROTEIN_CLASS: 1.B.6
SOURCE: Curation
DGR: 0
DGR_ERROR: 2
KEGG: null
METACYC: null
BIGG: CITtex
IMO1056: null
KEGG_PATHWAY: null
METACYC_PATHWAY: null
MODELSEED_PATHWAY: null
REFERENCES: null

3. Fe3 transport via diffusion (extracellular to periplasm, reversible)
   fe3 [extracellular] <=> fe3 [periplasm]
   Genes: (fpvA) or (fptA)
   Note: PROTEIN_ASSOCIATION: FptA or FpvA
PROTEIN_CLASS: 1.B.6
SOURCE: Curation
DGR: null
DGR_ERROR: null
KEGG: null
METACYC: null
BIGG: null
IMO1056: null
KEGG_PATHWAY: null
METACYC_PATHWAY: null
MODELSEED_PATHWAY: null
REFERENCES: null

4. 2',3'-Cyclic AMPtransport via diffusion (extracellular to periplasm, reversible)
   2',3'-Cyclic AMP [extracellular] <=> 2',3'-Cyclic AMP [periplasm]
   Genes: oprF
   Note: PROTEIN_ASSOCIATION: OprF
PROTEIN_CLASS: 1.B.6
SOURCE: Curation
DGR: 0
DGR_ERROR: 2
KEGG: null
METACYC: null
BIGG: 23CAMPtex
IMO1056: null
KEGG_PATHWAY: null
METACYC_PATHWAY: null
MODELSEED_PATHWAY: null
REFERENCES: null

5. 2',3'-Cyclic CMPtransport via diffusion (extracellular to periplasm, reversible)
   2',3'-Cyclic CMP [extracellular] <=> 2',3'-Cyclic CMP [periplasm]
   Genes: oprF
   Note: PROTEIN_ASSOCIATION: OprF
PROTEIN_CLASS: 1.B.6
SOURCE: Curation
DGR: 0
DGR_ERROR: 2
KEGG: null
METACYC: null
BIGG: 23CCMPtex
IMO1056: null
KEGG_PATHWAY: null
METACYC_PATHWAY: null
MODELSEED_PATHWAY: null
REFERENCES: null

6. 2',3'-Cyclic GMPtransport via diffusion (extracellular to periplasm, reversible)
   2',3'-Cyclic GMP [extracellular] <=> 2',3'-Cyclic GMP [periplasm]
   Genes: oprF
   Note: PROTEIN_ASSOCIATION: OprF
PROTEIN_CLASS: 1.B.6
SOURCE: Curation
DGR: 0
DGR_ERROR: 2
KEGG: null
METACYC: null
BIGG: 23CGMPtex
IMO1056: null
KEGG_PATHWAY: null
METACYC_PATHWAY: null
MODELSEED_PATHWAY: null
REFERENCES: null

7. 2',3'-Cyclic UMPtransport via diffusion (extracellular to periplasm, reversible)
   2',3'-Cyclic UMP [extracellular] <=> 2',3'-Cyclic UMP [periplasm]
   Genes: oprF
   Note: PROTEIN_ASSOCIATION: OprF
PROTEIN_CLASS: 1.B.6
SOURCE: Curation
DGR: 0
DGR_ERROR: 2
KEGG: null
METACYC: null
BIGG: 23CUMPtex
IMO1056: null
KEGG_PATHWAY: null
METACYC_PATHWAY: null
MODELSEED_PATHWAY: null
REFERENCES: null

8. 3'-AMPtransport via diffusion (extracellular to periplasm, reversible)
   3'-AMP [extracellular] <=> 3'-AMP [periplasm]
   Genes: oprF
   Note: PROTEIN_ASSOCIATION: OprF
PROTEIN_CLASS: 1.B.6
SOURCE: Curation
DGR: 0
DGR_ERROR: 2
KEGG: null
METACYC: null
BIGG: 3AMPtex
IMO1056: null
KEGG_PATHWAY: null
METACYC_PATHWAY: null
MODELSEED_PATHWAY: null
REFERENCES: null

9. 3'-CMPtransport via diffusion (extracellular to periplasm, reversible)
   3'-CMP [extracellular] <=> 3'-CMP [periplasm]
   Genes: oprF
   Note: PROTEIN_ASSOCIATION: OprF
PROTEIN_CLASS: 1.B.6
SOURCE: Curation
DGR: 0
DGR_ERROR: 2
KEGG: null
METACYC: null
BIGG: 3CMPtex
IMO1056: null
KEGG_PATHWAY: null
METACYC_PATHWAY: null
MODELSEED_PATHWAY: null
REFERENCES: null

10. Gptransport via diffusion (extracellular to periplasm, reversible)
   Gp [extracellular] <=> Gp [periplasm]
   Genes: oprF
   Note: PROTEIN_ASSOCIATION: OprF
PROTEIN_CLASS: 1.B.6
SOURCE: Curation
DGR: 0
DGR_ERROR: 2
KEGG: null
METACYC: null
BIGG: 3GMPtex
IMO1056: null
KEGG_PATHWAY: null
METACYC_PATHWAY: null
MODELSEED_PATHWAY: null
REFERENCES: null

11. 3'-UMPtransport via diffusion (extracellular to periplasm, reversible)
   3'-UMP [extracellular] <=> 3'-UMP [periplasm]
   Genes: oprF
   Note: PROTEIN_ASSOCIATION: OprF
PROTEIN_CLASS: 1.B.6
SOURCE: Curation
DGR: 0
DGR_ERROR: 2
KEGG: null
METACYC: null
BIGG: 3UMPtex
IMO1056: null
KEGG_PATHWAY: null
METACYC_PATHWAY: null
MODELSEED_PATHWAY: null
REFERENCES: null

12. GABA transport via diffusion (extracellular to periplasm, reversible)
   GABA [extracellular] <=> GABA [periplasm]
   Genes: oprF
   Note: PROTEIN_ASSOCIATION: OprF
PROTEIN_CLASS: 1.B.6
SOURCE: Curation
DGR: 0
DGR_ERROR: 2
KEGG: null
METACYC: null
BIGG: ABUTtex
IMO1056: null
KEGG_PATHWAY: null
METACYC_PATHWAY: null
MODELSEED_PATHWAY: null
REFERENCES: null

13. Acetoacetate transport via diffusion (extracellular to periplasm, reversible)
   Acetoacetate [extracellular] <=> Acetoacetate [periplasm]
   Genes: oprF
   Note: PROTEIN_ASSOCIATION: OprF
PROTEIN_CLASS: 1.B.6
SOURCE: Curation
DGR: 0
DGR_ERROR: 2
KEGG: null
METACYC: null
BIGG: ACACtex
IMO1056: null
KEGG_PATHWAY: null
METACYC_PATHWAY: null
MODELSEED_PATHWAY: null
REFERENCES: null

14. N-Acetyl-D-glucosamine transport via diffusion (extracellular to periplasm, reversible)
   N-Acetyl-D-glucosamine [extracellular] <=> N-Acetyl-D-glucosamine [periplasm]
   Genes: oprF
   Note: PROTEIN_ASSOCIATION: OprF
PROTEIN_CLASS: 1.B.6
SOURCE: Curation
DGR: 0
DGR_ERROR: 2
KEGG: null
METACYC: null
BIGG: ACGAtex
IMO1056: null
KEGG_PATHWAY: null
METACYC_PATHWAY: null
MODELSEED_PATHWAY: null
REFERENCES: null

15. Acetate transport via diffusion (extracellular to periplasm, reversible)
   Acetate [extracellular] <=> Acetate [periplasm]
   Genes: oprF
   Note: PROTEIN_ASSOCIATION: OprF
PROTEIN_CLASS: 1.B.6
SOURCE: Curation
DGR: 0
DGR_ERROR: 2
KEGG: null
METACYC: null
BIGG: ACtex
IMO1056: null
KEGG_PATHWAY: null
METACYC_PATHWAY: null
MODELSEED_PATHWAY: null
REFERENCES: null

16. Adeninetransport via diffusion (extracellular to periplasm, reversible)
   Adenine [extracellular] <=> Adenine [periplasm]
   Genes: oprF
   Note: PROTEIN_ASSOCIATION: OprF
PROTEIN_CLASS: 1.B.6
SOURCE: Curation
DGR: 0
DGR_ERROR: 2
KEGG: null
METACYC: null
BIGG: ADEtex
IMO1056: null
KEGG_PATHWAY: null
METACYC_PATHWAY: null
MODELSEED_PATHWAY: null
REFERENCES: null

17. Adenosinetransport via diffusion (extracellular to periplasm, reversible)
   Adenosine [extracellular] <=> Adenosine [periplasm]
   Genes: oprF
   Note: PROTEIN_ASSOCIATION: OprF
PROTEIN_CLASS: 1.B.6
SOURCE: Curation
DGR: 0
DGR_ERROR: 2
KEGG: null
METACYC: null
BIGG: ADNtex
IMO1056: null
KEGG_PATHWAY: null
METACYC_PATHWAY: null
MODELSEED_PATHWAY: null
REFERENCES: null

18. Agmatine transport via diffusion (extracellular to periplasm, reversible)
   Agmatine [extracellular] <=> Agmatine [periplasm]
   Genes: oprF
   Note: PROTEIN_ASSOCIATION: OprF
PROTEIN_CLASS: 1.B.6
SOURCE: Curation
DGR: 0
DGR_ERROR: 2
KEGG: null
METACYC: null
BIGG: AGMtex
IMO1056: null
KEGG_PATHWAY: null
METACYC_PATHWAY: null
MODELSEED_PATHWAY: null
REFERENCES: null

19. 2-Oxoglutarate transport via diffusion (extracellular to periplasm, reversible)
   2-Oxoglutarate [extracellular] <=> 2-Oxoglutarate [periplasm]
   Genes: oprF
   Note: PROTEIN_ASSOCIATION: OprF
PROTEIN_CLASS: 1.B.6
SOURCE: Curation
DGR: 0
DGR_ERROR: 2
KEGG: null
METACYC: null
BIGG: AKGtex
IMO1056: null
KEGG_PATHWAY: null
METACYC_PATHWAY: null
MODELSEED_PATHWAY: null
REFERENCES: null

20. L-alanine transport via diffusion (extracellular to periplasm, reversible)
   L-Alanine [extracellular] <=> L-Alanine [periplasm]
   Genes: oprF
   Note: PROTEIN_ASSOCIATION: OprF
PROTEIN_CLASS: 1.B.6
SOURCE: Curation
DGR: 0
DGR_ERROR: 2
KEGG: null
METACYC: null
BIGG: ALAtex
IMO1056: null
KEGG_PATHWAY: null
METACYC_PATHWAY: null
MODELSEED_PATHWAY: null
REFERENCES: null

21. Allantoin transport via diffusion (extracellular to periplasm, reversible)
   Allantoin [extracellular] <=> (S)-Allantoin [periplasm]
   Genes: oprF
   Note: PROTEIN_ASSOCIATION: OprF
PROTEIN_CLASS: 1.B.6
SOURCE: Curation
DGR: 0
DGR_ERROR: 2
KEGG: null
METACYC: null
BIGG: ALLTNtex
IMO1056: null
KEGG_PATHWAY: null
METACYC_PATHWAY: null
MODELSEED_PATHWAY: null
REFERENCES: null

22. AMP transport via diffusion (external space to periplasm, reversible)
   AMP [extracellular] <=> AMP [periplasm]
   Genes: oprF
   Note: PROTEIN_ASSOCIATION: OprF
PROTEIN_CLASS: 1.B.6
SOURCE: Curation
DGR: 0
DGR_ERROR: 2
KEGG: null
METACYC: null
BIGG: AMPtex
IMO1056: null
KEGG_PATHWAY: null
METACYC_PATHWAY: null
MODELSEED_PATHWAY: null
REFERENCES: null

23. L-Arginine transport via diffusion (extracellular to periplasm, reversible)
   L-Arginine [extracellular] <=> L-Arginine [periplasm]
   Genes: (oprD) or (oprF)
   Note: PROTEIN_ASSOCIATION: OprF or OprD
PROTEIN_CLASS: 1.B.6
SOURCE: Curation
DGR: 0
DGR_ERROR: 2
KEGG: null
METACYC: null
BIGG: ARGtex
IMO1056: null
KEGG_PATHWAY: null
METACYC_PATHWAY: null
MODELSEED_PATHWAY: null
REFERENCES: null

24. L-Ascorbate transport via diffusion (external space to periplasm, reversible)
   L-Ascorbate [extracellular] <=> L-Ascorbate [periplasm]
   Genes: oprF
   Note: PROTEIN_ASSOCIATION: OprF
PROTEIN_CLASS: 1.B.6
SOURCE: Curation
DGR: 0
DGR_ERROR: 2
KEGG: null
METACYC: null
BIGG: ASCBtex
IMO1056: null
KEGG_PATHWAY: null
METACYC_PATHWAY: null
MODELSEED_PATHWAY: null
REFERENCES: null

25. L-Asparagine transport via diffusion (extracellular to periplasm, reversible)
   L-Asparagine [extracellular] <=> L-Asparagine [periplasm]
   Genes: (oprD) or (oprF)
   Note: PROTEIN_ASSOCIATION: OprF or OprD
PROTEIN_CLASS: 1.B.6
SOURCE: Curation
DGR: 0
DGR_ERROR: 2
KEGG: null
METACYC: null
BIGG: ASNtex
IMO1056: null
KEGG_PATHWAY: null
METACYC_PATHWAY: null
MODELSEED_PATHWAY: null
REFERENCES: null

26. L-Aspartate transport via diffusion (extracellular to periplasm, reversible)
   L-Aspartate [extracellular] <=> L-Aspartate [periplasm]
   Genes: oprF
   Note: PROTEIN_ASSOCIATION: OprF
PROTEIN_CLASS: 1.B.6
SOURCE: Curation
DGR: 0
DGR_ERROR: 2
KEGG: null
METACYC: null
BIGG: ASPtex
IMO1056: null
KEGG_PATHWAY: null
METACYC_PATHWAY: null
MODELSEED_PATHWAY: null
REFERENCES: null

27. Beta-Alanine transport via diffusion (extracellular to periplasm, reversible)
   beta-Alanine [extracellular] <=> beta-Alanine [periplasm]
   Genes: oprF
   Note: PROTEIN_ASSOCIATION: OprF
PROTEIN_CLASS: 1.B.6
SOURCE: Curation
DGR: 0
DGR_ERROR: 2
KEGG: null
METACYC: null
BIGG: BALAtex
IMO1056: null
KEGG_PATHWAY: null
METACYC_PATHWAY: null
MODELSEED_PATHWAY: null
REFERENCES: null

28. Butyrate transport via diffusion (extracellular to periplasm, reversible)
   Butyrate [extracellular] <=> Butyrate [periplasm]
   Genes: oprF
   Note: PROTEIN_ASSOCIATION: OprF
PROTEIN_CLASS: 1.B.6
SOURCE: Curation
DGR: 0
DGR_ERROR: 2
KEGG: null
METACYC: null
BIGG: BUTtex
IMO1056: null
KEGG_PATHWAY: null
METACYC_PATHWAY: null
MODELSEED_PATHWAY: null
REFERENCES: null

29. Calcium transport via diffusion (external space to periplasm, reversible)
   Ca2+ [extracellular] <=> Ca2+ [periplasm]
   Genes: null
   Note: PROTEIN_ASSOCIATION: null
PROTEIN_CLASS: null
SOURCE: Curation
DGR: 0
DGR_ERROR: 2
KEGG: null
METACYC: null
BIGG: CA2tex
IMO1056: null
KEGG_PATHWAY: null
METACYC_PATHWAY: null
MODELSEED_PATHWAY: null
REFERENCES: null

30. Cadmium transport via diffusion (extracellular to periplasm, reversible)
   Cd2+ [extracellular] <=> Cd2+ [periplasm]
   Genes: oprF
   Note: PROTEIN_ASSOCIATION: OprF
PROTEIN_CLASS: 1.B.6
SOURCE: Curation
DGR: 0
DGR_ERROR: 2
KEGG: null
METACYC: null
BIGG: CD2tex
IMO1056: null
KEGG_PATHWAY: null
METACYC_PATHWAY: null
MODELSEED_PATHWAY: null
REFERENCES: null

31. Choline transport via diffusion (extracellular to periplasm, reversible)
   Choline [extracellular] <=> Choline [periplasm]
   Genes: oprF
   Note: PROTEIN_ASSOCIATION: OprF
PROTEIN_CLASS: 1.B.6
SOURCE: Curation
DGR: 0
DGR_ERROR: 2
KEGG: null
METACYC: null
BIGG: CHLtex
IMO1056: null
KEGG_PATHWAY: null
METACYC_PATHWAY: null
MODELSEED_PATHWAY: null
REFERENCES: null

32. Cl-transport via diffusion (extracellular to periplasm, reversible)
   Cl- [extracellular] <=> Cl- [periplasm]
   Genes: oprF
   Note: PROTEIN_ASSOCIATION: OprF
PROTEIN_CLASS: 1.B.6
SOURCE: Curation
DGR: 0
DGR_ERROR: 2
KEGG: null
METACYC: null
BIGG: CLtex
IMO1056: null
KEGG_PATHWAY: null
METACYC_PATHWAY: null
MODELSEED_PATHWAY: null
REFERENCES: null

33. CMP transport via diffusion (external space to periplasm, reversible)
   CMP [extracellular] <=> CMP [periplasm]
   Genes: oprF
   Note: PROTEIN_ASSOCIATION: OprF
PROTEIN_CLASS: 1.B.6
SOURCE: Curation
DGR: 0
DGR_ERROR: 2
KEGG: null
METACYC: null
BIGG: CMPtex
IMO1056: null
KEGG_PATHWAY: null
METACYC_PATHWAY: null
MODELSEED_PATHWAY: null
REFERENCES: null

34. Carbon dioxide transport via diffusion (extracellular to periplasm, reversible)
   CO2 [extracellular] <=> CO2 [periplasm]
   Genes: none (spontaneous)
   Note: PROTEIN_ASSOCIATION: SPONTANEOUS
PROTEIN_CLASS: Spontaneous
SOURCE: Curation
DGR: 0
DGR_ERROR: 2
KEGG: null
METACYC: null
BIGG: CO2tex
IMO1056: null
KEGG_PATHWAY: null
METACYC_PATHWAY: null
MODELSEED_PATHWAY: null
REFERENCES: null

35. Cobalt transport via diffusion (extracellular to periplasm, reversible)
   Co2+ [extracellular] <=> Co2+ [periplasm]
   Genes: oprF
   Note: PROTEIN_ASSOCIATION: OprF
PROTEIN_CLASS: 1.B.6
SOURCE: Curation
DGR: 0
DGR_ERROR: 2
KEGG: null
METACYC: null
BIGG: COBALT2tex
IMO1056: null
KEGG_PATHWAY: null
METACYC_PATHWAY: null
MODELSEED_PATHWAY: null
REFERENCES: null

36. Carnitine transport via diffusion (extracellular to periplasm, reversible)
   Carnitine [extracellular] <=> Carnitine [periplasm]
   Genes: oprF
   Note: PROTEIN_ASSOCIATION: OprF
PROTEIN_CLASS: 1.B.6
SOURCE: Curation
DGR: 0
DGR_ERROR: 2
KEGG: null
METACYC: null
BIGG: CRNtex
IMO1056: null
KEGG_PATHWAY: null
METACYC_PATHWAY: null
MODELSEED_PATHWAY: null
REFERENCES: null

37. Cytosine transport via diffusion (extracellular to periplasm, reversible)
   Cytosine [extracellular] <=> Cytosine [periplasm]
   Genes: oprF
   Note: PROTEIN_ASSOCIATION: OprF
PROTEIN_CLASS: 1.B.6
SOURCE: Curation
DGR: 0
DGR_ERROR: 2
KEGG: null
METACYC: null
BIGG: CSNtex
IMO1056: null
KEGG_PATHWAY: null
METACYC_PATHWAY: null
MODELSEED_PATHWAY: null
REFERENCES: null

38. Copper transport via diffusion (extracellular to periplasm, reversible)
   Cu2+ [extracellular] <=> Cu2+ [periplasm]
   Genes: oprC
   Note: PROTEIN_ASSOCIATION: OprC
PROTEIN_CLASS: 1.B.14
SOURCE: Curation
DGR: 0
DGR_ERROR: 2
KEGG: null
METACYC: null
BIGG: CU2tex
IMO1056: null
KEGG_PATHWAY: null
METACYC_PATHWAY: null
MODELSEED_PATHWAY: null
REFERENCES: null

39. D-Cysteinetransport via diffusion (extracellular to periplasm, reversible)
   D-Cysteine [extracellular] <=> D-Cysteine [periplasm]
   Genes: oprF
   Note: PROTEIN_ASSOCIATION: OprF
PROTEIN_CLASS: 1.B.6
SOURCE: Curation
DGR: 0
DGR_ERROR: 2
KEGG: null
METACYC: null
BIGG: CYSDtex
IMO1056: null
KEGG_PATHWAY: null
METACYC_PATHWAY: null
MODELSEED_PATHWAY: null
REFERENCES: null

40. Cytidinetransport via diffusion (extracellular to periplasm, reversible)
   Cytidine [extracellular] <=> Cytidine [periplasm]
   Genes: oprF
   Note: PROTEIN_ASSOCIATION: OprF
PROTEIN_CLASS: 1.B.6
SOURCE: Curation
DGR: 0
DGR_ERROR: 2
KEGG: null
METACYC: null
BIGG: CYTDtex
IMO1056: null
KEGG_PATHWAY: null
METACYC_PATHWAY: null
MODELSEED_PATHWAY: null
REFERENCES: null

41. D-Alanine transport via diffusion (extracellular to periplasm, reversible)
   D-Alanine [extracellular] <=> D-Alanine [periplasm]
   Genes: oprF
   Note: PROTEIN_ASSOCIATION: OprF
PROTEIN_CLASS: 1.B.6
SOURCE: Curation
DGR: 0
DGR_ERROR: 2
KEGG: null
METACYC: null
BIGG: DALAtex
IMO1056: null
KEGG_PATHWAY: null
METACYC_PATHWAY: null
MODELSEED_PATHWAY: null
REFERENCES: null

42. Cadaverine transport via diffusion (extracellular to periplasm, reversible)
   Cadaverine [extracellular] <=> Cadaverine [periplasm]
   Genes: oprF
   Note: PROTEIN_ASSOCIATION: OprF
PROTEIN_CLASS: 1.B.6
SOURCE: Curation
DGR: 0
DGR_ERROR: 2
KEGG: null
METACYC: null
BIGG: DAPtex
IMO1056: null
KEGG_PATHWAY: null
METACYC_PATHWAY: null
MODELSEED_PATHWAY: null
REFERENCES: null

43. Decanoate import via diffusion (external space to periplasm, irreversible)
   Decanoate [extracellular] => Decanoate [periplasm]
   Genes: (PA1288) or (PA4589)
   Note: PROTEIN_ASSOCIATION: PA1288 or PA4589
PROTEIN_CLASS: 1.B.9
SOURCE: Curation
DGR: 0
DGR_ERROR: 2
KEGG: null
METACYC: null
BIGG: DCAtex
IMO1056: null
KEGG_PATHWAY: null
METACYC_PATHWAY: null
MODELSEED_PATHWAY: null
REFERENCES: null

44. Dodecanoate import via diffusion (external space to periplasm, irreversible)
   ddca [extracellular] => ddca [periplasm]
   Genes: (PA1288) or (PA4589)
   Note: PROTEIN_ASSOCIATION: PA1288 or PA4589
PROTEIN_CLASS: 1.B.9
SOURCE: Curation
DGR: 0
DGR_ERROR: 2
KEGG: null
METACYC: null
BIGG: DDCAtex|DDCAtexi
IMO1056: null
KEGG_PATHWAY: null
METACYC_PATHWAY: null
MODELSEED_PATHWAY: null
REFERENCES: null

45. Glyceronetransport via diffusion (extracellular to periplasm, reversible)
   Glycerone [extracellular] <=> Glycerone [periplasm]
   Genes: oprF
   Note: PROTEIN_ASSOCIATION: OprF
PROTEIN_CLASS: 1.B.6
SOURCE: Curation
DGR: 0
DGR_ERROR: 2
KEGG: null
METACYC: null
BIGG: DHAtex
IMO1056: null
KEGG_PATHWAY: null
METACYC_PATHWAY: null
MODELSEED_PATHWAY: null
REFERENCES: null

46. D-Serine transport via diffusion (extracellular to periplasm, reversible)
   D-Serine [extracellular] <=> D-Serine [periplasm]
   Genes: oprF
   Note: PROTEIN_ASSOCIATION: OprF
PROTEIN_CLASS: 1.B.6
SOURCE: Curation
DGR: 0
DGR_ERROR: 2
KEGG: null
METACYC: null
BIGG: DSERtex
IMO1056: null
KEGG_PATHWAY: null
METACYC_PATHWAY: null
MODELSEED_PATHWAY: null
REFERENCES: null

47. DTMPtransport via diffusion (extracellular to periplasm, reversible)
   dTMP [extracellular] <=> dTMP [periplasm]
   Genes: oprF
   Note: PROTEIN_ASSOCIATION: OprF
PROTEIN_CLASS: 1.B.6
SOURCE: Curation
DGR: 0
DGR_ERROR: 2
KEGG: null
METACYC: null
BIGG: DTMPtex
IMO1056: null
KEGG_PATHWAY: null
METACYC_PATHWAY: null
MODELSEED_PATHWAY: null
REFERENCES: null

48. Aminoethanoltransport via diffusion (extracellular to periplasm, reversible)
   Aminoethanol [extracellular] <=> Aminoethanol [periplasm]
   Genes: oprF
   Note: PROTEIN_ASSOCIATION: OprF
PROTEIN_CLASS: 1.B.6
SOURCE: Curation
DGR: 0
DGR_ERROR: 2
KEGG: null
METACYC: null
BIGG: ETHAtex
IMO1056: null
KEGG_PATHWAY: null
METACYC_PATHWAY: null
MODELSEED_PATHWAY: null
REFERENCES: null

49. Ethanoltransport via diffusion (extracellular to periplasm, reversible)
   Ethanol [extracellular] <=> Ethanol [periplasm]
   Genes: oprF
   Note: PROTEIN_ASSOCIATION: OprF
PROTEIN_CLASS: 1.B.6
SOURCE: Curation
DGR: 0
DGR_ERROR: 2
KEGG: null
METACYC: null
BIGG: ETOHtex
IMO1056: null
KEGG_PATHWAY: null
METACYC_PATHWAY: null
MODELSEED_PATHWAY: null
REFERENCES: null

50. Formaldehyde transport via diffusion (external space to periplasm, reversible)
   Formaldehyde [extracellular] <=> Formaldehyde [periplasm]
   Genes: null
   Note: PROTEIN_ASSOCIATION: null
PROTEIN_CLASS: null
SOURCE: Curation
DGR: 0
DGR_ERROR: 2
KEGG: null
METACYC: null
BIGG: FALDtex
IMO1056: null
KEGG_PATHWAY: null
METACYC_PATHWAY: null
MODELSEED_PATHWAY: null
REFERENCES: null

51. Iron (II) transport via diffusion (extracellular to periplasm, reversible)
   Fe2+ [extracellular] <=> Fe2+ [periplasm]
   Genes: oprF
   Note: PROTEIN_ASSOCIATION: OprF
PROTEIN_CLASS: 1.B.6
SOURCE: Curation
DGR: 0
DGR_ERROR: 2
KEGG: null
METACYC: null
BIGG: FE2tex
IMO1056: null
KEGG_PATHWAY: null
METACYC_PATHWAY: null
MODELSEED_PATHWAY: null
REFERENCES: null

52. D-Fructose transport via diffusion (extracellular to periplasm, reversible)
   D-Fructose [extracellular] <=> D-Fructose [periplasm]
   Genes: (oprF) or (PA2291) or (oprB) or (PA4099)
   Note: PROTEIN_ASSOCIATION: OprF or OprB or OprA pr PA4099
PROTEIN_CLASS: 1.B.6|1.B.19.1
SOURCE: Curation
DGR: 0
DGR_ERROR: 2
KEGG: null
METACYC: null
BIGG: FRUtex
IMO1056: null
KEGG_PATHWAY: null
METACYC_PATHWAY: null
MODELSEED_PATHWAY: null
REFERENCES: null

53. Fumaratetransport via diffusion (extracellular to periplasm, reversible)
   Fumarate [extracellular] <=> Fumarate [periplasm]
   Genes: oprF
   Note: PROTEIN_ASSOCIATION: OprF
PROTEIN_CLASS: 1.B.6
SOURCE: Curation
DGR: 0
DGR_ERROR: 2
KEGG: null
METACYC: null
BIGG: FUMtex
IMO1056: null
KEGG_PATHWAY: null
METACYC_PATHWAY: null
MODELSEED_PATHWAY: null
REFERENCES: null

54. Glucose 1-phosphate transport via diffusion (external space to periplasm, reversible)
   Glucose-1-phosphate [extracellular] <=> Glucose-1-phosphate [periplasm]
   Genes: (oprF) or (PA2291) or (oprB) or (PA4099)
   Note: PROTEIN_ASSOCIATION: OprF or OprB or OprA pr PA4099
PROTEIN_CLASS: 1.B.6|1.B.19.1
SOURCE: Curation
DGR: 0
DGR_ERROR: 2
KEGG: null
METACYC: null
BIGG: G1Ptex
IMO1056: null
KEGG_PATHWAY: null
METACYC_PATHWAY: null
MODELSEED_PATHWAY: null
REFERENCES: null

55. Sn-Glycero-3-phosphocholine transport via diffusion (extracellular to periplasm, reversible)
   Glycerophosphocholine [extracellular] <=> Glycerophosphocholine [periplasm]
   Genes: oprF
   Note: PROTEIN_ASSOCIATION: OprF
PROTEIN_CLASS: 1.B.6
SOURCE: Curation
DGR: 0
DGR_ERROR: 2
KEGG: null
METACYC: null
BIGG: G3PCtex
IMO1056: null
KEGG_PATHWAY: null
METACYC_PATHWAY: null
MODELSEED_PATHWAY: null
REFERENCES: null

56. Sn-Glycero-3-phosphoethanolamine transport via diffusion (extracellular to periplasm, reversible)
   Glycerophosphoethanolamine [extracellular] <=> Glycerophosphoethanolamine [periplasm]
   Genes: oprF
   Note: PROTEIN_ASSOCIATION: OprF
PROTEIN_CLASS: 1.B.6
SOURCE: Curation
DGR: 0
DGR_ERROR: 2
KEGG: null
METACYC: null
BIGG: G3PEtex
IMO1056: null
KEGG_PATHWAY: null
METACYC_PATHWAY: null
MODELSEED_PATHWAY: null
REFERENCES: null

57. Glycerophosphoglycerol transport via diffusion (extracellular to periplasm, reversible)
   Glycerophosphoglycerol [extracellular] <=> Glycerophosphoglycerol [periplasm]
   Genes: oprF
   Note: PROTEIN_ASSOCIATION: OprF
PROTEIN_CLASS: 1.B.6
SOURCE: Curation
DGR: 0
DGR_ERROR: 2
KEGG: null
METACYC: null
BIGG: G3PGtex
IMO1056: null
KEGG_PATHWAY: null
METACYC_PATHWAY: null
MODELSEED_PATHWAY: null
REFERENCES: null

58. Glucose 6-phosphate transport via diffusion (external space to periplasm, reversible)
   D-glucose-6-phosphate [extracellular] <=> D-glucose-6-phosphate [periplasm]
   Genes: (oprF) or (PA2291) or (oprB) or (PA4099)
   Note: PROTEIN_ASSOCIATION: OprF or OprB or OprA pr PA4099
PROTEIN_CLASS: 1.B.6|1.B.19.1
SOURCE: Curation
DGR: 0
DGR_ERROR: 2
KEGG: null
METACYC: null
BIGG: G6Ptex
IMO1056: null
KEGG_PATHWAY: null
METACYC_PATHWAY: null
MODELSEED_PATHWAY: null
REFERENCES: null

59. D-Galacturonate transport via diffusion (extracellular to periplasm, reversible)
   D-Galacturonate [extracellular] <=> D-Galacturonate [periplasm]
   Genes: oprF
   Note: PROTEIN_ASSOCIATION: OprF
PROTEIN_CLASS: 1.B.6
SOURCE: Curation
DGR: 0
DGR_ERROR: 2
KEGG: null
METACYC: null
BIGG: GALURtex
IMO1056: null
KEGG_PATHWAY: null
METACYC_PATHWAY: null
MODELSEED_PATHWAY: null
REFERENCES: null

60. D-Glucosamine_phosphatetransport via diffusion (extracellular to periplasm, reversible)
   D-Glucosamine phosphate [extracellular] <=> D-Glucosamine phosphate [periplasm]
   Genes: oprF
   Note: PROTEIN_ASSOCIATION: OprF
PROTEIN_CLASS: 1.B.6
SOURCE: Curation
DGR: 0
DGR_ERROR: 2
KEGG: null
METACYC: null
BIGG: GAMAN6Ptex
IMO1056: null
KEGG_PATHWAY: null
METACYC_PATHWAY: null
MODELSEED_PATHWAY: null
REFERENCES: null

61. Gamma-butyrobetainetransport via diffusion (extracellular to periplasm, reversible)
   gamma-butyrobetaine [extracellular] <=> gamma-butyrobetaine [periplasm]
   Genes: oprF
   Note: PROTEIN_ASSOCIATION: OprF
PROTEIN_CLASS: 1.B.6
SOURCE: Curation
DGR: 0
DGR_ERROR: 2
KEGG: null
METACYC: null
BIGG: GBBTNtex
IMO1056: null
KEGG_PATHWAY: null
METACYC_PATHWAY: null
MODELSEED_PATHWAY: null
REFERENCES: null

62. Gluconate transport via diffusion (extracellular to periplasm, reversible)
   GLCN [extracellular] <=> GLCN [periplasm]
   Genes: (oprF) or (PA2291) or (oprB) or (PA4099)
   Note: PROTEIN_ASSOCIATION: OprF or OprB or OprA pr PA4099
PROTEIN_CLASS: 1.B.6|1.B.19.1
SOURCE: Curation
DGR: 0
DGR_ERROR: 2
KEGG: null
METACYC: null
BIGG: GLCNtex
IMO1056: null
KEGG_PATHWAY: null
METACYC_PATHWAY: null
MODELSEED_PATHWAY: null
REFERENCES: null

63. Glucose transport via diffusion (extracellular to periplasm, reversible)
   D-Glucose [extracellular] <=> D-Glucose [periplasm]
   Genes: (oprF) or (PA2291) or (oprB) or (PA4099)
   Note: PROTEIN_ASSOCIATION: OprF or OprB or OprA pr PA4099
PROTEIN_CLASS: 1.B.6|1.B.19.1
SOURCE: Curation
DGR: 0
DGR_ERROR: 2
KEGG: null
METACYC: null
BIGG: GLCtex|GLCtexi
IMO1056: null
KEGG_PATHWAY: null
METACYC_PATHWAY: null
MODELSEED_PATHWAY: null
REFERENCES: null

64. Glucuronate transport via diffusion (extracellular to periplasm, reversible)
   Glucuronate [extracellular] <=> Glucuronate [periplasm]
   Genes: oprF
   Note: PROTEIN_ASSOCIATION: OprF
PROTEIN_CLASS: 1.B.6
SOURCE: Curation
DGR: 0
DGR_ERROR: 2
KEGG: null
METACYC: null
BIGG: GLCURtex
IMO1056: null
KEGG_PATHWAY: null
METACYC_PATHWAY: null
MODELSEED_PATHWAY: null
REFERENCES: null

65. L-Glutamate transport via diffusion (extracellular to periplasm, reversible)
   L-Glutamate [extracellular] <=> L-Glutamate [periplasm]
   Genes: oprF
   Note: PROTEIN_ASSOCIATION: OprF
PROTEIN_CLASS: 1.B.6
SOURCE: Curation
DGR: 0
DGR_ERROR: 2
KEGG: null
METACYC: null
BIGG: GLUtex
IMO1056: null
KEGG_PATHWAY: null
METACYC_PATHWAY: null
MODELSEED_PATHWAY: null
REFERENCES: null

66. BET transport via diffusion (extracellular to periplasm, reversible)
   BET [extracellular] <=> BET [periplasm]
   Genes: oprF
   Note: PROTEIN_ASSOCIATION: OprF
PROTEIN_CLASS: 1.B.6
SOURCE: Curation
DGR: 0
DGR_ERROR: 2
KEGG: null
METACYC: null
BIGG: GLYBtex
IMO1056: null
KEGG_PATHWAY: null
METACYC_PATHWAY: null
MODELSEED_PATHWAY: null
REFERENCES: null

67. Glycerol 2-phosphatetransport via diffusion (extracellular to periplasm, reversible)
   Glycerol 2-phosphate [extracellular] <=> Glycerol 2-phosphate [periplasm]
   Genes: oprF
   Note: PROTEIN_ASSOCIATION: OprF
PROTEIN_CLASS: 1.B.6
SOURCE: Curation
DGR: 0
DGR_ERROR: 2
KEGG: null
METACYC: null
BIGG: GLYC2Ptex
IMO1056: null
KEGG_PATHWAY: null
METACYC_PATHWAY: null
MODELSEED_PATHWAY: null
REFERENCES: null

68. Glycerol 3-phosphate transport via diffusion (external space to periplasm, reversible)
   Glycerol-3-phosphate [extracellular] <=> Glycerol-3-phosphate [periplasm]
   Genes: oprF
   Note: PROTEIN_ASSOCIATION: OprF
PROTEIN_CLASS: 1.B.6
SOURCE: Curation
DGR: 0
DGR_ERROR: 2
KEGG: null
METACYC: null
BIGG: GLYC3Ptex
IMO1056: null
KEGG_PATHWAY: null
METACYC_PATHWAY: null
MODELSEED_PATHWAY: null
REFERENCES: null

69. Glyceroltransport via diffusion (extracellular to periplasm, reversible)
   Glycerol [extracellular] <=> Glycerol [periplasm]
   Genes: oprF
   Note: PROTEIN_ASSOCIATION: OprF
PROTEIN_CLASS: 1.B.6
SOURCE: Curation
DGR: 0
DGR_ERROR: 2
KEGG: null
METACYC: null
BIGG: GLYCtex
IMO1056: null
KEGG_PATHWAY: null
METACYC_PATHWAY: null
MODELSEED_PATHWAY: null
REFERENCES: null

70. Glycine transport via diffusion (extracellular to periplasm, reversible)
   Glycine [extracellular] <=> Glycine [periplasm]
   Genes: oprF
   Note: PROTEIN_ASSOCIATION: OprF
PROTEIN_CLASS: 1.B.6
SOURCE: Curation
DGR: 0
DGR_ERROR: 2
KEGG: null
METACYC: null
BIGG: GLYtex
IMO1056: null
KEGG_PATHWAY: null
METACYC_PATHWAY: null
MODELSEED_PATHWAY: null
REFERENCES: null

71. GMPtransport via diffusion (extracellular to periplasm, reversible)
   GMP [extracellular] <=> GMP [periplasm]
   Genes: oprF
   Note: PROTEIN_ASSOCIATION: OprF
PROTEIN_CLASS: 1.B.6
SOURCE: Curation
DGR: 0
DGR_ERROR: 2
KEGG: null
METACYC: null
BIGG: GMPtex
IMO1056: null
KEGG_PATHWAY: null
METACYC_PATHWAY: null
MODELSEED_PATHWAY: null
REFERENCES: null

72. Guanosinetransport via diffusion (extracellular to periplasm, reversible)
   Guanosine [extracellular] <=> Guanosine [periplasm]
   Genes: oprF
   Note: PROTEIN_ASSOCIATION: OprF
PROTEIN_CLASS: 1.B.6
SOURCE: Curation
DGR: 0
DGR_ERROR: 2
KEGG: null
METACYC: null
BIGG: GSNtex
IMO1056: null
KEGG_PATHWAY: null
METACYC_PATHWAY: null
MODELSEED_PATHWAY: null
REFERENCES: null

73. Oxidized_glutathionetransport via diffusion (extracellular to periplasm, reversible)
   Oxidized glutathione [extracellular] <=> Oxidized glutathione [periplasm]
   Genes: oprF
   Note: PROTEIN_ASSOCIATION: OprF
PROTEIN_CLASS: 1.B.6
SOURCE: Curation
DGR: 0
DGR_ERROR: 2
KEGG: null
METACYC: null
BIGG: GTHOXtex
IMO1056: null
KEGG_PATHWAY: null
METACYC_PATHWAY: null
MODELSEED_PATHWAY: null
REFERENCES: null

74. Glutathione transport via diffusion (external space to periplasm, reversible)
   GSH [extracellular] <=> GSH [periplasm]
   Genes: oprF
   Note: PROTEIN_ASSOCIATION: OprF
PROTEIN_CLASS: 1.B.6
SOURCE: Curation
DGR: 0
DGR_ERROR: 2
KEGG: null
METACYC: null
BIGG: GTHRDtex
IMO1056: null
KEGG_PATHWAY: null
METACYC_PATHWAY: null
MODELSEED_PATHWAY: null
REFERENCES: null

75. Guaninetransport via diffusion (extracellular to periplasm, reversible)
   Guanine [extracellular] <=> Guanine [periplasm]
   Genes: oprF
   Note: PROTEIN_ASSOCIATION: OprF
PROTEIN_CLASS: 1.B.6
SOURCE: Curation
DGR: 0
DGR_ERROR: 2
KEGG: null
METACYC: null
BIGG: GUAtex
IMO1056: null
KEGG_PATHWAY: null
METACYC_PATHWAY: null
MODELSEED_PATHWAY: null
REFERENCES: null

76. Hydrogen peroxide transport via diffusion (extracellular to periplasm, reversible)
   H2O2 [extracellular] <=> H2O2 [periplasm]
   Genes: oprF
   Note: PROTEIN_ASSOCIATION: OprF
PROTEIN_CLASS: 1.B.6
SOURCE: Curation
DGR: 0
DGR_ERROR: 2
KEGG: null
METACYC: null
BIGG: H2O2tex
IMO1056: null
KEGG_PATHWAY: null
METACYC_PATHWAY: null
MODELSEED_PATHWAY: null
REFERENCES: null

77. Water transport via diffusion (extracellular to periplasm, reversible)
   H2O [extracellular] <=> H2O [periplasm]
   Genes: none (spontaneous)
   Note: PROTEIN_ASSOCIATION: SPONTANEOUS
PROTEIN_CLASS: Spontaneous
SOURCE: Curation
DGR: 0
DGR_ERROR: 2
KEGG: null
METACYC: null
BIGG: H2Otex
IMO1056: null
KEGG_PATHWAY: null
METACYC_PATHWAY: null
MODELSEED_PATHWAY: null
REFERENCES: null

78. Hexadecanoate import via diffusion (extracellular to periplasm, irreversible)
   Palmitate [extracellular] => Palmitate [periplasm]
   Genes: (PA1288) or (PA4589)
   Note: PROTEIN_ASSOCIATION: PA1288 or PA4589
PROTEIN_CLASS: 1.B.9
SOURCE: Curation
DGR: 0
DGR_ERROR: 2
KEGG: null
METACYC: null
BIGG: HDCAtex|HDCAtexi
IMO1056: null
KEGG_PATHWAY: null
METACYC_PATHWAY: null
MODELSEED_PATHWAY: null
REFERENCES: null

79. (9E)Hexadecenoate import via diffusion (external space to periplasm, irreversible)
   hexadecenoate [extracellular] => hexadecenoate [periplasm]
   Genes: (PA1288) or (PA4589)
   Note: PROTEIN_ASSOCIATION: PA1288 or PA4589
PROTEIN_CLASS: 1.B.9
SOURCE: Curation
DGR: 0
DGR_ERROR: 2
KEGG: null
METACYC: null
BIGG: HDCEAtexi
IMO1056: null
KEGG_PATHWAY: null
METACYC_PATHWAY: null
MODELSEED_PATHWAY: null
REFERENCES: null

80. Mercury transport via diffusion (extracellular to periplasm, reversible)
   Hg2+ [extracellular] <=> Hg2+ [periplasm]
   Genes: oprF
   Note: PROTEIN_ASSOCIATION: OprF
PROTEIN_CLASS: 1.B.6
SOURCE: Curation
DGR: 0
DGR_ERROR: 2
KEGG: null
METACYC: null
BIGG: HG2tex
IMO1056: null
KEGG_PATHWAY: null
METACYC_PATHWAY: null
MODELSEED_PATHWAY: null
REFERENCES: null

81. L-Histidine transport via diffusion (extracellular to periplasm, reversible)
   L-Histidine [extracellular] <=> L-Histidine [periplasm]
   Genes: oprF
   Note: PROTEIN_ASSOCIATION: OprF
PROTEIN_CLASS: 1.B.6
SOURCE: Curation
DGR: 0
DGR_ERROR: 2
KEGG: null
METACYC: null
BIGG: HIStex
IMO1056: null
KEGG_PATHWAY: null
METACYC_PATHWAY: null
MODELSEED_PATHWAY: null
REFERENCES: null

82. L-Homoserine transport via diffusion (extracellular to periplasm, reversible)
   L-Homoserine [extracellular] <=> L-Homoserine [periplasm]
   Genes: oprF
   Note: PROTEIN_ASSOCIATION: OprF
PROTEIN_CLASS: 1.B.6
SOURCE: Curation
DGR: 0
DGR_ERROR: 2
KEGG: null
METACYC: null
BIGG: HOMtex
IMO1056: null
KEGG_PATHWAY: null
METACYC_PATHWAY: null
MODELSEED_PATHWAY: null
REFERENCES: null

83. Proton transport via diffusion (extracellular to periplasm, reversible)
   H+ [extracellular] <=> H+ [periplasm]
   Genes: oprF
   Note: PROTEIN_ASSOCIATION: OprF
PROTEIN_CLASS: 1.B.6
SOURCE: Curation
DGR: 0
DGR_ERROR: 2
KEGG: null
METACYC: null
BIGG: Htex
IMO1056: null
KEGG_PATHWAY: null
METACYC_PATHWAY: null
MODELSEED_PATHWAY: null
REFERENCES: null

84. Hexanoate import via diffusion (external space to periplasm, irreversible)
   Hexanoate [extracellular] => Hexanoate [periplasm]
   Genes: (PA1288) or (PA4589)
   Note: PROTEIN_ASSOCIATION: PA1288 or PA4589
PROTEIN_CLASS: 1.B.9
SOURCE: Curation
DGR: 0
DGR_ERROR: 2
KEGG: null
METACYC: null
BIGG: HXAtex
IMO1056: null
KEGG_PATHWAY: null
METACYC_PATHWAY: null
MODELSEED_PATHWAY: null
REFERENCES: null

85. Hypoxanthine transport via diffusion (extracellular to periplasm, reversible)
   HYXN [extracellular] <=> HYXN [periplasm]
   Genes: oprF
   Note: PROTEIN_ASSOCIATION: OprF
PROTEIN_CLASS: 1.B.6
SOURCE: Curation
DGR: 0
DGR_ERROR: 2
KEGG: null
METACYC: null
BIGG: HYXNtex
IMO1056: null
KEGG_PATHWAY: null
METACYC_PATHWAY: null
MODELSEED_PATHWAY: null
REFERENCES: null

86. L-Isoleucine transport via diffusion (extracellular to periplasm, reversible)
   L-Isoleucine [extracellular] <=> L-Isoleucine [periplasm]
   Genes: oprF
   Note: PROTEIN_ASSOCIATION: OprF
PROTEIN_CLASS: 1.B.6
SOURCE: Curation
DGR: 0
DGR_ERROR: 2
KEGG: null
METACYC: null
BIGG: ILEtex
IMO1056: null
KEGG_PATHWAY: null
METACYC_PATHWAY: null
MODELSEED_PATHWAY: null
REFERENCES: null